1367477.3 (emmamglass/ProbioticsAndWomensHealth): Benzoate degradation
Organism: Bacillus infantis NRRL B-14911
11 reactions and 18 genes.
The model file names no subsystems; reactions are grouped by the subsystem or pathway that their identifiers have in BiGG, VMH, KEGG or MetaCyc, so a group may be only a fragment of its pathway.
Gene identifiers with a prefix, such as aym:YM304_37760, appear to be sequence matches in KEGG and can belong to other species.

- 3-oxoadipate-enol-lactone + H2O <-> 3-Oxoadipate + H+ in the cytosol. 4-Carboxymethylbut-3-en-4-olide enol-lactonohydrolase (EC 3.1.1.24), encoded by aym:YM304_37760 or psuu:Psuf_079870 or cti:RALTA_A0090 or pcz:PCL1606_45730.
- Parapyruvate <-> 2 Pyruvate in the cytosol. 4-Hydroxy-4-Methyl-2-Oxoglutarate Pyruvate-Lyase (Pyruvate-Forming) (EC 4.1.3.17), encoded by bif:N288_22985 or hgi:ABY42_02835.
- 4-Carboxy-4-hydroxy-2-oxoadipate <-> Pyruvate + Oxaloacetate in the cytosol. 4-Carboxy-4-Hydroxy-2-Oxoadipate Oxaloacetate-Lyase (Pyruvate-Forming) (EC 4.1.3.17), encoded by bif:N288_22985 or hgi:ABY42_02835.
- NADPH + H+ + Acetoacetyl-CoA <-> NADP + (S)-3-Hydroxybutyryl-CoA in the cytosol. (S)-3-Hydroxybutanoyl-CoA:NADP+ oxidoreductase (EC 1.1.1.157), encoded by bif:N288_11290 or bif:N288_23945 or bif:N288_07825.
- 3-Hydroxypimelyl-CoA + NAD <-> 3-Ketopimelyl-CoA + NADH + H+ in the cytosol. 3-hydroxypimeloyl-CoA:NAD+ oxidoreductase (EC 1.1.1.259), encoded by cbw:RR42_s3042 or bif:N288_21215.
- 3-Ketopimelyl-CoA + CoA <-> Glutaryl-CoA + Acetyl-CoA in the cytosol. dicarboxylate 3oxoacyl-coa thiolase (c7:0) (EC 2.3.1.-), encoded by bif:N288_11580 or bif:N288_21210.
- 4-Carboxy-4-hydroxy-2-oxoadipate <-> 4-Oxalomesaconate + H2O in the cytosol. 2-Hydroxy-4-oxobutane-1,2,4-tricarboxylate 2,3-hydro-lyase (EC 4.2.1.83), encoded by mse:Msed_1056 or beo:BEH_09085.
- Catechol + O2 -> 2-Hydroxymuconic semialdehyde + H+ in the cytosol. Catechol:oxygen 2,3-oxidoreductase(decyclizing) (EC 1.13.11.2), encoded by bif:N288_13010.
- 3-Sulfocatechol + H2O + O2 -> 2-Hydroxymuconate + 2 H+ + Sulfite in the cytosol. 2,3-dihydroxybenzenesulfonate 2,3-dioxygenase (EC 1.13.11.2), encoded by bif:N288_13010.
- 2-Hydroxymuconate <-> 4-Oxalocrotonate in the cytosol. 4-oxalocrotonate tautomerase (EC 5.3.2.-, 5.3.2.6), encoded by bif:N288_24015.
- cis,cis-Muconate + H+ <-> (+)-Muconolactone in the cytosol. 2,5-Dihydro-5-oxofuran-2-acetate lyase (decyclizing) (EC 5.5.1.1), encoded by bgm:CAL15_16890.